One subsystem of AGORA2 Escherichia coli KO11, a genome-scale metabolic model of Escherichia coli KO11, version 2.01: 25 reactions and 95 genes.

1. 2-Oxogluterate synthase, EC 1.2.4.2, 1.8.1.4, 2.3.1.61
   CO2 + NADH + Succinyl-CoA -> 2-Oxoglutarate + CoA + NAD+  (cytosol)
   Genes: KO11_RS21060 or KO11_RS21055
   MetaNetX MNXR595

2. alcohol dehydrogenase (glycerol), EC 1.1.1.1
   D-Glyceraldehyde + H+ + NADH <-> Glycerol + NAD+  (cytosol)
   Genes: KO11_RS19750 or KO11_RS19870 or KO11_RS19430 or KO11_RS19150 or KO11_RS19230 or KO11_RS19105 or KO11_RS19510 or KO11_RS19630 or KO11_RS19390 or KO11_RS19470 or KO11_RS19190 or KO11_RS19830 or KO11_RS24005 or KO11_RS19590 or KO11_RS19710 or KO11_RS19310 or KO11_RS19270 or KO11_RS22960 or KO11_RS19350 or KO11_RS19550 or KO11_RS19670 or KO11_RS17405 or KO11_RS05025 or KO11_RS19790
   MetaNetX MNXR68334

3. Lactaldehyde Dehydrogenase, EC 1.2.1.22
   H2O + (S)-lactaldehyde + NAD+ -> 2 H+ + L-lactate + NADH  (cytosol)
   Genes: KO11_RS05030 or KO11_RS16075
   Rhea 14280; KEGG R01446; MetaNetX MNXR101018

4. L-Lactate dehydrogenase, irreversible
   2 Ferricytochrome c + L-lactate -> 2 Ferrocytochrome C + 2 H+ + Pyruvate  (cytosol)
   Genes: KO11_RS04920

5. D-Lactate Dehydrogenase, EC 1.1.1.28
   D-lactate + NAD+ <-> H+ + NADH + Pyruvate  (cytosol)
   Genes: KO11_RS16485 or KO11_RS12560
   Rhea 16372; KEGG R00704; MetaNetX MNXR101037

6. pyruvate formate lyase, EC 2.3.1.54
   CoA + Pyruvate -> Acetyl-CoA + Formate  (cytosol)
   Genes: (KO11_RS20530 or KO11_RS19160 or KO11_RS19840 or KO11_RS19095 or KO11_RS19760 or KO11_RS02720 or KO11_RS19480 or KO11_RS19240 or KO11_RS19440 or KO11_RS19640 or KO11_RS19880 or KO11_RS19800 or KO11_RS07470 or KO11_RS19560 or KO11_RS19720 or KO11_RS19120 or KO11_RS19600 or KO11_RS19520 or KO11_RS19280 or KO11_RS19200 or KO11_RS19680 or KO11_RS19400 or KO11_RS19360 or KO11_RS19320) or (KO11_RS19885 or KO11_RS20525 or KO11_RS02715)
   MetaNetX MNXR4175

7. acetaldehyde dehydrogenase (acetylating), EC 1.2.1.10
   Acetaldehyde + CoA + NAD+ <-> Acetyl-CoA + H+ + NADH  (cytosol)
   Genes: KO11_RS11095 or KO11_RS17405
   MetaNetX MNXR353

8. Acetyl-CoA:carbon-dioxide ligase (ADP-forming), EC 6.4.1.2
   Acetyl-CoA + Carboxybiotin-carboxyl-carrier protein -> Holocarboxylase (biotin covalent bound to Lys residue of apoC) + Malonyl-CoA  (cytosol)
   Genes: KO11_RS00930 and KO11_RS11665
   MetaNetX MNXR48676

9. Pyruvate-flavodoxin oxidoreductase (EC 1.2.7.-), EC 1.2.7.1
   Acetyl-CoA + CO2 + Reduced ferredoxin <-> CoA + Oxidized ferredoxin + H+ + Pyruvate  (cytosol)
   Genes: KO11_RS16500
   MetaNetX MNXR84837

10. pyruvate oxidase, EC 1.2.2.2
   H2O + Pyruvate + Ubiquinone-8 -> Acetate + CO2 + Ubiquinol-8  (cytosol)
   Genes: KO11_RS20045
   MetaNetX MNXR55841

11. acetate kinase, EC 2.7.2.1
   Acetate + ATP <-> Acetyl phosphate + ADP  (cytosol)
   Genes: KO11_RS11765 or KO11_RS07465
   MetaNetX MNXR390

12. acylphosphatase (2), EC 3.6.1.7
   Acetyl phosphate + H2O -> Acetate + H+ + phosphate  (cytosol)
   Genes: KO11_RS18750
   MetaNetX MNXR461

13. phosphotransacetylase, EC 2.3.1.8
   Acetyl-CoA + phosphate <-> Acetyl phosphate + CoA  (cytosol)
   Genes: KO11_RS11760
   MetaNetX MNXR4502

14. pyruvate decarboxylase, EC 4.1.1.1
   H+ + Pyruvate -> Acetaldehyde + CO2  (cytosol)
   Genes: KO11_RS19145 or KO11_RS19825 or KO11_RS19465 or KO11_RS19265 or KO11_RS19625 or KO11_RS19865 or KO11_RS19185 or KO11_RS19505 or KO11_RS19225 or KO11_RS19585 or KO11_RS19745 or KO11_RS19100 or KO11_RS19385 or KO11_RS19665 or KO11_RS19705 or KO11_RS19785 or KO11_RS19345 or KO11_RS19425 or KO11_RS19305 or KO11_RS19545
   MetaNetX MNXR4550

15. Formate-hydrogen lyase, EC 1.2.1.2, 1.12.1.2
   Formate + H+ -> CO2 + Hydrogen  (cytosol)
   MetaNetX MNXR68996

16. L-Lactate dehydrogenase (ubiquinone), EC 1.1.2.3
   L-lactate + Ubiquinone-8 -> Pyruvate + Ubiquinol-8  (cytosol)
   Genes: KO11_RS04920
   MetaNetX MNXR55668

17. L-Lactate dehydrogenase (menaquinone), EC 1.1.2.3
   L-lactate + Menaquinone 8 -> Menaquinol 8 + Pyruvate  (cytosol)
   Genes: KO11_RS04920
   MetaNetX MNXR69304

18. Malic Enzyme (NADP), EC 1.1.1.40
   L-malate + NADP+ -> CO2 + NADPH + Pyruvate  (cytosol)
   Genes: KO11_RS11055
   Rhea 18256; KEGG R00216; MetaNetX MNXR101443

19. phosphoenolpyruvate carboxylase, reversible, EC 4.1.1.31
   H+ + Oxaloacetate + phosphate <-> CO2 + H2O + Phosphoenolpyruvate  (cytosol)
   Genes: KO11_RS02695
   MetaNetX MNXR4381

20. Dihydroxyacetone phosphotransferase, EC 2.7.1.121
   glycerone + Phosphoenolpyruvate -> Dihydroxyacetone phosphate + Pyruvate  (cytosol)
   Genes: KO11_RS17635 or KO11_RS17635 or KO11_RS17635 or KO11_RS17630 or KO11_RS17635 or KO11_RS17625
   MetaNetX MNXR1539

21. Methylglyoxal Synthase, EC 4.2.3.3
   Dihydroxyacetone phosphate -> methylglyoxal + phosphate  (cytosol)
   Genes: KO11_RS18780
   Rhea 17940; KEGG R01016; MetaNetX MNXR101551

22. Lactoylglutathione Lyase, EC 4.4.1.5
   Reduced glutathione + methylglyoxal -> (R)-S-lactoylglutathionate(1-)  (cytosol)
   Genes: KO11_RS15235
   Rhea 19072; KEGG R02530; MetaNetX MNXR100355

23. Hydroxyacylglutathione Hydrolase, EC 3.1.2.6
   H2O + (R)-S-lactoylglutathionate(1-) -> Reduced glutathione + H+ + D-lactate  (cytosol)
   Genes: KO11_RS01070
   Rhea 25248; KEGG R01736; MetaNetX MNXR100353

24. D-Lactate dehydrogenase irreversible, EC 1.1.2.4, 1.1.2.5
   2 Ferricytochrome c + D-lactate -> 2 Ferrocytochrome C + 2 H+ + Pyruvate  (cytosol)
   Genes: KO11_RS16485 or KO11_RS12560
   MetaNetX MNXR68632

25. D-lactate dehydrogenase, EC 1.1.2.4
   D-lactate + Ubiquinone-8 -> Pyruvate + Ubiquinol-8  (cytosol)
   Genes: KO11_RS16485 or KO11_RS12560
   MetaNetX MNXR69308

Genes: KO11_RS11095, KO11_RS17405, KO11_RS00930, KO11_RS11665, KO11_RS11765, KO11_RS07465, KO11_RS18750, KO11_RS21060, KO11_RS21055, KO11_RS19750, KO11_RS19870, KO11_RS19430, KO11_RS19150, KO11_RS19230, KO11_RS19105, KO11_RS19510, KO11_RS19630, KO11_RS19390, KO11_RS19470, KO11_RS19190, KO11_RS19830, KO11_RS24005, KO11_RS19590, KO11_RS19710, KO11_RS19310, KO11_RS19270, KO11_RS22960, KO11_RS19350, KO11_RS19550, KO11_RS19670, KO11_RS05025, KO11_RS19790, KO11_RS17635, KO11_RS17630, KO11_RS17625, KO11_RS16485, KO11_RS12560, KO11_RS01070, KO11_RS05030, KO11_RS16075, KO11_RS15235, KO11_RS04920, KO11_RS11055, KO11_RS18780, KO11_RS20530, KO11_RS19160, KO11_RS19840, KO11_RS19095, KO11_RS19760, KO11_RS02720, KO11_RS19480, KO11_RS19240, KO11_RS19440, KO11_RS19640, KO11_RS19880, KO11_RS19800, KO11_RS07470, KO11_RS19560, KO11_RS19720, KO11_RS19120, KO11_RS19600, KO11_RS19520, KO11_RS19280, KO11_RS19200, KO11_RS19680, KO11_RS19400, KO11_RS19360, KO11_RS19320, KO11_RS19885, KO11_RS20525, KO11_RS02715, KO11_RS16500, KO11_RS20045, KO11_RS02695, KO11_RS11760, KO11_RS19145, KO11_RS19825, KO11_RS19465, KO11_RS19265, KO11_RS19625, KO11_RS19865, KO11_RS19185, KO11_RS19505, KO11_RS19225, KO11_RS19585, KO11_RS19745, KO11_RS19100, KO11_RS19385, KO11_RS19665, KO11_RS19705, KO11_RS19785, KO11_RS19345, KO11_RS19425, KO11_RS19305, KO11_RS19545

Subsystem: Pyruvate metabolism